# Carbon metabolism - Oenococcus oeni
KEGG pathway ooe01200
Organism: Oenococcus oeni (Prokaryotes > Bacteria > Bacilli > Oenococcus)
The steps and any description are KEGG's general ones. This genome's genes are matched to them by orthology.
Class: Pathway map

[Glycolysis, core module involving three-carbon compounds (module M00002, complete in this genome)]
(1) Glycerone phosphate <=> D-Glyceraldehyde 3-phosphate. D-Glyceraldehyde 3-phosphate <=> Glycerone phosphate (R01015, EC 5.3.1.1). Catalysed by triosephosphate isomerase (TIM): OEOE_1652.
(2) D-Glyceraldehyde 3-phosphate <=> 3-Phospho-D-glyceroyl phosphate. D-Glyceraldehyde 3-phosphate + Orthophosphate + NAD+ <=> 3-Phospho-D-glyceroyl phosphate + NADH + H+ (R01061, EC 1.2.1.12). Catalysed by glyceraldehyde 3-phosphate dehydrogenase (phosphorylating): OEOE_0404.
(3) 3-Phospho-D-glyceroyl phosphate <=> 3-Phospho-D-glycerate. ATP + 3-Phospho-D-glycerate <=> ADP + 3-Phospho-D-glyceroyl phosphate (R01512, EC 2.7.2.3). Catalysed by phosphoglycerate kinase: OEOE_0638.
(4) 3-Phospho-D-glycerate <=> 2-Phospho-D-glycerate. 2-Phospho-D-glycerate <=> 3-Phospho-D-glycerate (R01518, EC 5.4.2.11). Catalysed by 2,3-bisphosphoglycerate-dependent phosphoglycerate mutase: OEOE_0088, OEOE_0122, OEOE_0310, OEOE_1754.
(5) 2-Phospho-D-glycerate <=> Phosphoenolpyruvate. 2-Phospho-D-glycerate <=> Phosphoenolpyruvate + H2O (R00658, EC 4.2.1.11). Catalysed by enolase 1/2/3: OEOE_1650.
(6) Phosphoenolpyruvate => Pyruvate. ATP + Pyruvate <=> ADP + Phosphoenolpyruvate (R00200, EC 2.7.1.40). Catalysed by pyruvate kinase: OEOE_1002.

[Pentose phosphate pathway, oxidative phase, glucose-6P => ribulose-5P (module M00006, complete in this genome)]
(1) beta-D-Glucose 6-phosphate => D-Glucono-1,5-lactone 6-phosphate. beta-D-Glucose 6-phosphate + NADP+ <=> D-Glucono-1,5-lactone 6-phosphate + NADPH + H+ (R02736, EC 1.1.1.363, 1.1.1.49). Catalysed by glucose-6-phosphate 1-dehydrogenase: OEOE_0135. Alternatively: beta-D-Glucose 6-phosphate + NAD+ <=> D-Glucono-1,5-lactone 6-phosphate + NADH + H+ (R10907, EC 1.1.1.363). Catalysed by glucose-6-phosphate 1-dehydrogenase: OEOE_0135.
(2) D-Glucono-1,5-lactone 6-phosphate => 6-Phospho-D-gluconate. D-Glucono-1,5-lactone 6-phosphate + H2O <=> 6-Phospho-D-gluconate (R02035, EC 3.1.1.31). Catalysed by 6-phosphogluconolactonase: OEOE_1157.
(3) 6-Phospho-D-gluconate => D-Ribulose 5-phosphate. 6-Phospho-D-gluconate + NADP+ <=> D-Ribulose 5-phosphate + CO2 + NADPH + H+ (R01528, EC 1.1.1.44). Catalysed by 6-phosphogluconate dehydrogenase: OEOE_0892, OEOE_1523. Alternatively: 6-Phospho-D-gluconate + NAD+ <=> D-Ribulose 5-phosphate + CO2 + NADH + H+ (R10221, EC 1.1.1.343). Catalysed by 6-phosphogluconate dehydrogenase: OEOE_0892, OEOE_1523.

[Pentose phosphate pathway, archaea, fructose-6P => ribose-5P (module M00580, complete in this genome)]
(1) D-Fructose 6-phosphate <=> D-arabino-Hex-3-ulose 6-phosphate. D-arabino-Hex-3-ulose 6-phosphate <=> D-Fructose 6-phosphate (R05339, EC 5.3.1.27). Catalysed by 6-phospho-3-hexuloisomerase: OEOE_0132.
(2) D-arabino-Hex-3-ulose 6-phosphate <=> D-Ribulose 5-phosphate. D-Ribulose 5-phosphate + Formaldehyde <=> D-arabino-Hex-3-ulose 6-phosphate (R05338, EC 4.1.2.43). Catalysed by 3-hexulose-6-phosphate synthase: OEOE_0131.
(3) D-Ribulose 5-phosphate <=> D-Ribose 5-phosphate. D-Ribose 5-phosphate <=> D-Ribulose 5-phosphate (R01056, EC 5.3.1.6). Catalysed by ribose 5-phosphate isomerase A: OEOE_0159, OEOE_1611.

[Cysteine biosynthesis, serine => cysteine (module M00021, complete in this genome)]
(1) L-Serine => O-Acetyl-L-serine. L-Serine + Acetyl-CoA <=> O-Acetyl-L-serine + CoA (R00586, EC 2.3.1.30). Catalysed by serine O-acetyltransferase: OEOE_0080, OEOE_1757.
(2) O-Acetyl-L-serine + Hydrogen sulfide => L-Cysteine. O-Acetyl-L-serine + Hydrogen sulfide <=> L-Cysteine + Acetate (R00897, EC 2.5.1.47). Catalysed by cysteine synthase: OEOE_1759.

[Phosphate acetyltransferase-acetate kinase pathway, acetyl-CoA => acetate (module M00579, complete in this genome)]
(1) Acetyl-CoA <=> Acetyl phosphate. Acetyl-CoA + Orthophosphate <=> CoA + Acetyl phosphate (R00230, EC 2.3.1.8). Catalysed by phosphate acetyltransferase: OEOE_1435.
(2) Acetyl phosphate <=> Acetate. ATP + Acetate <=> ADP + Acetyl phosphate (R00315, EC 2.7.2.1). Catalysed by acetate kinase: OEOE_1249.

[Pentose phosphate pathway (Pentose phosphate cycle) (module M00004, partly present)]
(1) beta-D-Glucose 6-phosphate => D-Glucono-1,5-lactone 6-phosphate. Reaction R02736 (OEOE_0135), as in step 1 of module M00006. Alternatively: Reaction R10907 (OEOE_0135), as in step 1 of module M00006.
(2) D-Glucono-1,5-lactone 6-phosphate => 6-Phospho-D-gluconate. Reaction R02035 (OEOE_1157), as in step 2 of module M00006.
(3) 6-Phospho-D-gluconate => D-Ribulose 5-phosphate. Reaction R01528 (OEOE_0892, OEOE_1523), as in step 3 of module M00006. Alternatively: Reaction R10221 (OEOE_0892, OEOE_1523), as in step 3 of module M00006.
(4) D-Ribulose 5-phosphate <=> D-Xylulose 5-phosphate (R01529, EC 5.1.3.1). Catalysed by ribulose-phosphate 3-epimerase: OEOE_0790.
(5) From the product of step 3: D-Ribulose 5-phosphate <=> D-Ribose 5-phosphate. Reaction R01056 (OEOE_0159, OEOE_1611), as in step 3 of module M00580.
(6) D-Ribose 5-phosphate + D-Xylulose 5-phosphate <=> Sedoheptulose 7-phosphate + D-Glyceraldehyde 3-phosphate. Sedoheptulose 7-phosphate + D-Glyceraldehyde 3-phosphate <=> D-Ribose 5-phosphate + D-Xylulose 5-phosphate (R01641, EC 2.2.1.1). Catalysed by transketolase: OEOE_1480.
(7) Sedoheptulose 7-phosphate + D-Glyceraldehyde 3-phosphate <=> D-Erythrose 4-phosphate + D-Fructose 6-phosphate. Reaction R08575. No gene is listed for this step.
(8) D-Erythrose 4-phosphate + D-Xylulose 5-phosphate <=> D-Fructose 6-phosphate + D-Glyceraldehyde 3-phosphate. D-Fructose 6-phosphate + D-Glyceraldehyde 3-phosphate <=> D-Erythrose 4-phosphate + D-Xylulose 5-phosphate (R01067, EC 2.2.1.1). Catalysed by transketolase: OEOE_1480.
(9) D-Fructose 6-phosphate <=> alpha-D-Glucose 6-phosphate. alpha-D-Glucose 6-phosphate <=> D-Fructose 6-phosphate (R13199, EC 5.3.1.9). Catalysed by glucose-6-phosphate isomerase: OEOE_0636.
(10) alpha-D-Glucose 6-phosphate <=> beta-D-Glucose 6-phosphate (R02739, EC 5.3.1.9). Catalysed by glucose-6-phosphate isomerase: OEOE_0636.

[Further reactions]
- Acetyl-CoA => Malonyl-CoA. ATP + Acetyl-CoA + HCO3- <=> ADP + Orthophosphate + Malonyl-CoA (R00742, EC 6.4.1.2). Catalysed by acetyl-CoA carboxylase, biotin carboxylase subunit: OEOE_1585; acetyl-CoA carboxylase carboxyl transferase subunit alpha: OEOE_1583; acetyl-CoA carboxylase carboxyl transferase subunit beta: OEOE_1584; acetyl-CoA carboxylase biotin carboxyl carrier protein: OEOE_1587.
- Fumarate <=> (S)-Malate. (S)-Malate <=> Fumarate + H2O (R01082, EC 4.2.1.2). Catalysed by fumarate hydratase, class II: OEOE_0029.
- Acetoacetyl-CoA <=> Acetyl-CoA. 2 Acetyl-CoA <=> CoA + Acetoacetyl-CoA (R00238, EC 2.3.1.9). Catalysed by acetyl-CoA C-acetyltransferase: OEOE_0529.
- Phosphoenolpyruvate => Oxaloacetate. Orthophosphate + Oxaloacetate <=> H2O + Phosphoenolpyruvate + CO2 (R00345, EC 4.1.1.31). Catalysed by phosphoenolpyruvate carboxylase: OEOE_1798.
- alpha-D-Glucose => alpha-D-Glucose 6-phosphate. ATP + alpha-D-Glucose <=> ADP + alpha-D-Glucose 6-phosphate (R01786, EC 2.7.1.2). Catalysed by glucokinase: OEOE_0920.
- Glycine => L-Serine. 5,10-Methylenetetrahydrofolate + Glycine + H2O <=> Tetrahydrofolate + L-Serine (R00945, EC 2.1.2.1). Catalysed by glycine hydroxymethyltransferase: OEOE_0778.
- Hydroxypyruvate => D-Glycerate. D-Glycerate + NAD+ <=> Hydroxypyruvate + NADH + H+ (R01388, EC 1.1.1.29). Catalysed by glycerate dehydrogenase: OEOE_0701.
- Glycine => Ammonia. Glycine + Tetrahydrofolate + NAD+ <=> 5,10-Methylenetetrahydrofolate + Ammonia + CO2 + NADH + H+ (R01221, EC 1.4.1.27). Catalysed by dihydrolipoyl dehydrogenase: OEOE_0331.
- (S)-Malate <=> Pyruvate. (S)-Malate + NAD+ <=> Pyruvate + CO2 + NADH + H+ (R00214, EC 1.1.1.38). Catalysed by malate dehydrogenase (oxaloacetate-decarboxylating): OEOE_0418.
- Formate + Tetrahydrofolate => 10-Formyltetrahydrofolate. Tetrahydrofolate + Formate + ATP <=> ADP + Orthophosphate + 10-Formyltetrahydrofolate (R00943, EC 6.3.4.3). Catalysed by formate--tetrahydrofolate ligase: OEOE_0769.
- 10-Formyltetrahydrofolate => 5,10-Methenyltetrahydrofolate. 5,10-Methenyltetrahydrofolate + H2O <=> 10-Formyltetrahydrofolate + H+ (R01655, EC 3.5.4.9). Catalysed by methylenetetrahydrofolate dehydrogenase (NADP+) / methenyltetrahydrofolate cyclohydrolase: OEOE_0943.
- 5,10-Methenyltetrahydrofolate => 5,10-Methylenetetrahydrofolate. 5,10-Methylenetetrahydrofolate + NADP+ <=> 5,10-Methenyltetrahydrofolate + NADPH (R01220, EC 1.5.1.5). Catalysed by methylenetetrahydrofolate dehydrogenase (NADP+) / methenyltetrahydrofolate cyclohydrolase: OEOE_0943.
- 2-Dehydro-3-deoxy-D-gluconate => 2-Dehydro-3-deoxy-6-phospho-D-gluconate. ATP + 2-Dehydro-3-deoxy-D-gluconate <=> ADP + 2-Dehydro-3-deoxy-6-phospho-D-gluconate (R01541, EC 2.7.1.45). Catalysed by 2-dehydro-3-deoxygluconokinase: OEOE_0130.
- Dihydrolipoylprotein => Lipoylprotein. Dihydrolipoylprotein + NAD+ <=> Lipoylprotein + NADH + H+ (R03815, EC 1.8.1.4). Catalysed by dihydrolipoyl dehydrogenase: OEOE_0331.
- 3-Phospho-D-glycerate => 3-Phosphonooxypyruvate. 3-Phospho-D-glycerate + NAD+ <=> 3-Phosphonooxypyruvate + NADH + H+ (R01513, EC 1.1.1.95). Catalysed by D-3-phosphoglycerate dehydrogenase / 2-oxoglutarate reductase: OEOE_1672.
- D-Ribose 5-phosphate <=> 5-Phospho-alpha-D-ribose 1-diphosphate. ATP + D-Ribose 5-phosphate <=> AMP + 5-Phospho-alpha-D-ribose 1-diphosphate (R01049, EC 2.7.6.1). Catalysed by ribose-phosphate pyrophosphokinase: OEOE_0160.
- Pyruvate => Acetyl-CoA. Pyruvate + CoA + NAD+ <=> Acetyl-CoA + CO2 + NADH + H+ (R00209, EC 1.2.1.104). Catalysed by pyruvate dehydrogenase E1 component subunit alpha: OEOE_0328; pyruvate dehydrogenase E1 component subunit beta: OEOE_0329; dihydrolipoyl dehydrogenase: OEOE_0331; pyruvate dehydrogenase E2 component (dihydrolipoyllysine-residue acetyltransferase): OEOE_0330.
- 2-Oxoglutarate => Succinyl-CoA. 2-Oxoglutarate + CoA + NAD+ <=> Succinyl-CoA + CO2 + NADH + H+ (R08549, EC 1.2.1.105). Catalysed by dihydrolipoyl dehydrogenase: OEOE_0331.
- alpha-D-Glucose 6-phosphate <=> beta-D-Fructose 6-phosphate (R02740, EC 5.3.1.9). Catalysed by glucose-6-phosphate isomerase: OEOE_0636.
- D-Gluconic acid => 6-Phospho-D-gluconate. ATP + D-Gluconic acid <=> ADP + 6-Phospho-D-gluconate (R01737, EC 2.7.1.12). Catalysed by gluconokinase: OEOE_1421.

[Modules complete in this genome]
- Cysteine biosynthesis, serine => cysteine (M00021)
- Glycolysis, core module involving three-carbon compounds (M00002)
- PRPP biosynthesis, ribose-5P => PRPP (M00005)
- Pentose phosphate pathway, oxidative phase, glucose-6P => ribulose-5P (M00006)
- Phosphate acetyltransferase-acetate kinase pathway, acetyl-CoA => acetate (M00579)
- Pentose phosphate pathway, archaea, fructose-6P => ribose-5P (M00580)
- Pyruvate oxidation, pyruvate => acetyl-CoA (M00307)
